Path2Models BMID000000140423: Benzoate degradation
Organism: Pseudomonas putida (strain GB-1)
28 reactions and 92 genes.
The model assigns no subsystems; reactions are grouped by the KEGG pathway of their KEGG reaction, so a group may be only a fragment of its pathway. Arrows are two-way because the pipeline did not curate directions.

1. (S)-3-Hydroxybutanoyl-CoA hydro-lyase, EC 4.2.1.-, 4.2.1.116, 4.2.1.17, 4.2.1.55
   H2O + crotonoyl-CoA(4-) <-> (S)-3-hydroxybutanoyl-CoA(4-)  (intracellular)
   Genes: PputGB1_1423 or PputGB1_1676 or PputGB1_1843 or PputGB1_2612 or PputGB1_3629 or MetaCyc_GIXB_1458_MONOMER or MetaCyc_GIXB_1894_MONOMER or MetaCyc_GIXB_2234_MONOMER or MetaCyc_GIXB_2240_MONOMER or MetaCyc_GIXB_2497_MONOMER or MetaCyc_GIXB_2673_MONOMER or MetaCyc_GIXB_2686_MONOMER or MetaCyc_GIXB_3691_MONOMER or MetaCyc_GIXB_4475_MONOMER
   KEGG R03026

2. (S)-3-Hydroxybutanoyl-CoA:NADP+ oxidoreductase, EC 1.1.1.157, 1.1.1.35
   H(+) + acetoacetyl-CoA(4-) + NADPH <-> (S)-3-hydroxybutanoyl-CoA(4-) + NADP(+)  (intracellular)
   Genes: PputGB1_0326 or PputGB1_2148 or PputGB1_2614 or PputGB1_1676
   KEGG R01976

3. 4-hydroxybenzoate,NADPH:oxygen oxidoreductase (3-hydroxylating), EC 1.14.13.2, 1.14.13.33
   H2O + 3,4-dihydroxybenzoate + NADP(+) <-> H(+) + 4-hydroxybenzoate + dioxygen + NADPH  (intracellular)
   Genes: PputGB1_2387 or MetaCyc_GIXB_2447_MONOMER
   KEGG R01298

4. 4-Hydroxybenzoyl-CoA hydrolase, EC 3.1.2.23
   H2O + 4-hydroxybenzoyl-CoA(4-) <-> H(+) + CoA + 4-hydroxybenzoate  (intracellular)
   Genes: PputGB1_4200
   KEGG R01301

5. 4-Hydroxybenzoate:CoA ligase (AMP-forming), EC 6.2.1.27
   diphosphate(3-) + AMP + 4-hydroxybenzoyl-CoA(4-) <-> CoA + 4-hydroxybenzoate + ATP  (intracellular)
   Genes: PputGB1_4200
   KEGG R01300

6. 4-hydroxybenzoate,NADH:oxygen oxidoreductase (3-hydroxylating), EC 1.14.13.33
   H2O + 3,4-dihydroxybenzoate + NAD(+) <-> H(+) + NADH(2-) + 4-hydroxybenzoate + dioxygen  (intracellular)
   Genes: PputGB1_2387
   KEGG R01296

7. benzene,NADH:oxygene 1,2-oxidoreductase, EC 1.14.12.3
   H(+) + NADH(2-) + benzene + dioxygen <-> cis-1,2-dihydrobenzene-1,2-diol + NAD(+)  (intracellular)
   Genes: PputGB1_2815
   KEGG R03543

8. phenol hydroxylase, EC 1.14.13.-
   H2O + phenol + NAD(+) <-> H(+) + NADH(2-) + benzene + dioxygen  (intracellular)
   Genes: PputGB1_3306 or PputGB1_3307 or PputGB1_3308 or PputGB1_3309 or PputGB1_3310 or PputGB1_3311
   KEGG R10042

9. phenol hydroxylase, EC 1.14.13.-, 1.14.13.29, 1.14.13.7
   H(+) + NADH(2-) + phenol + dioxygen <-> catechol + H2O + NAD(+)  (intracellular)
   Genes: PputGB1_3306 or PputGB1_3307 or PputGB1_3308 or PputGB1_3309 or PputGB1_3310 or PputGB1_3311
   KEGG R10043

10. (1R,6S)-1,6-dihydroxycyclohexa-2,4-diene-1-carboxylate:NAD+ oxidoreductase (decarboxylating), EC 1.3.1.25
   NADH(2-) + CO(2) + catechol <-> (1R,6S)-1,6-dihydroxycyclohexa-2,4-diene-1-carboxylate + NAD(+)  (intracellular)
   Genes: PputGB1_2685 or MetaCyc_GIXB_2744_MONOMER
   KEGG R00813

11. R05621, EC 1.14.12.10
   H(+) + NADH(2-) + benzoate + dioxygen <-> (1R,6S)-1,6-dihydroxycyclohexa-2,4-diene-1-carboxylate + NAD(+)  (intracellular)
   Genes: PputGB1_2686 or PputGB1_2687 or PputGB1_2688 or MetaCyc_GIXB_2747_MONOMER or MetaCyc_GIXB_2746_MONOMER
   KEGG R05621

12. R05622, EC 1.14.12.10
   H(+) + benzoate + dioxygen + NADPH <-> (1R,6S)-1,6-dihydroxycyclohexa-2,4-diene-1-carboxylate + NADP(+)  (intracellular)
   Genes: PputGB1_2686 or PputGB1_2687 or PputGB1_2688
   KEGG R05622

13. 3-oxoadipate:NADP+ oxidoreductase, EC 1.3.1.32
   H(+) + maleylacetate + NADPH <-> NADP(+) + 3-oxoadipate  (intracellular)
   Genes: MetaCyc_GIXB_2322_MONOMER
   KEGG R02989

14. 4-carboxymethylbut-3-en-4-olide enol-lactonohydrolase, EC 3.1.1.24
   H2O + 5-oxo-4,5-dihydro-2-furylacetate <-> H(+) + 3-oxoadipate  (intracellular)
   Genes: PputGB1_4434 or MetaCyc_GIXB_4512_MONOMER
   KEGG R02991

15. Succinyl-CoA:3-oxoadipate CoA-transferase, EC 2.8.3.6
   3-oxoadipate + succinyl-CoA(5-) <-> 3-oxoadipyl-CoA(5-) + succinate(2-)  (intracellular)
   Genes: PputGB1_3593 or PputGB1_3594
   KEGG R02990

16. Succinyl-CoA:acetyl-CoA C-acyltransferase, EC 2.3.1.-, 2.3.1.16, 2.3.1.174
   CoA + 3-oxoadipyl-CoA(5-) <-> acetyl-CoA(4-) + succinyl-CoA(5-)  (intracellular)
   Genes: PputGB1_4437 or PputGB1_1677 or PputGB1_2616
   KEGG R00829

17. Acetyl-CoA:acetyl-CoA C-acetyltransferase, EC 2.3.1.16, 2.3.1.9
   CoA + acetoacetyl-CoA(4-) <-> 2 acetyl-CoA(4-)  (intracellular)
   Genes: PputGB1_0627 or PputGB1_1841 or PputGB1_2149 or PputGB1_4629
   KEGG R00238

18. acetaldehyde:NAD+ oxidoreductase (CoA-acetylating), EC 1.2.1.10
   H(+) + NADH(2-) + acetyl-CoA(4-) <-> CoA + acetaldehyde + NAD(+)  (intracellular)
   Genes: MetaCyc_GIXB_607_MONOMER or MetaCyc_GIXB_771_MONOMER or MetaCyc_GIXB_1925_MONOMER or MetaCyc_GIXB_2246_MONOMER or MetaCyc_GIXB_2285_MONOMER or MetaCyc_GIXB_2322_MONOMER or MetaCyc_GIXB_2374_MONOMER or MetaCyc_GIXB_2553_MONOMER or MetaCyc_GIXB_2686_MONOMER or MetaCyc_GIXB_2763_MONOMER or MetaCyc_GIXB_3080_MONOMER or MetaCyc_GIXB_3158_MONOMER or MetaCyc_GIXB_3179_MONOMER or MetaCyc_GIXB_3300_MONOMER or MetaCyc_GIXB_3305_MONOMER or MetaCyc_GIXB_3309_MONOMER or MetaCyc_GIXB_3571_MONOMER or MetaCyc_GIXB_4179_MONOMER or MetaCyc_GIXB_4205_MONOMER or MetaCyc_GIXB_5255_MONOMER or MetaCyc_GIXB_5395_MONOMER or MetaCyc_GIXB_5415_MONOMER
   KEGG R00228

19. 2-Hydroxymuconate semialdehyde:NAD+ 6-oxidoreductase, EC 1.2.1.-, 1.2.1.32, 1.2.1.85
   2-Hydroxymuconate semialdehyde + H2O + NAD(+) <-> H(+) + NADH(2-) + (3E)-2-oxohex-3-enedioate  (intracellular)
   Genes: MetaCyc_GIXB_3556_MONOMER
   KEGG R02762

20. R03966, EC 5.3.2.-, 5.3.2.6
   (3E)-2-oxohex-3-enedioate <-> (3E)-2-oxohex-3-enedioate  (intracellular)
   Genes: PputGB1_2281 or MetaCyc_GIXB_2341_MONOMER
   KEGG R03966

21. 4-Oxalocrotonate carboxy-lyase, EC 4.1.1.77
   H(+) + (3E)-2-oxohex-3-enedioate <-> CO(2) + 2-Hydroxy-2,4-pentadienoate  (intracellular)
   Genes: MetaCyc_GIXB_3560_MONOMER
   KEGG R02602

22. 4-Carboxymuconolactone carboxy-lyase, EC 4.1.1.44
   H(+) + 2-(carboxylatomethyl)-5-oxo-2,5-dihydro-2-furoate(2-) <-> CO(2) + 5-oxo-4,5-dihydro-2-furylacetate  (intracellular)
   Genes: PputGB1_0934 or PputGB1_2260 or PputGB1_4433 or MetaCyc_GIXB_965_MONOMER or MetaCyc_GIXB_2320_MONOMER or MetaCyc_GIXB_4511_MONOMER
   KEGG R03470

23. 5-oxo-2,5-dihydrofuran-2-acetate delta3-delat2-isomerase, EC 5.3.3.4
   5-oxo-2,5-dihydro-2-furylacetate <-> 5-oxo-4,5-dihydro-2-furylacetate  (intracellular)
   Genes: PputGB1_2205 or MetaCyc_GIXB_2265_MONOMER
   KEGG R04260, R06990

24. 2-aminobenzenesulfonate, NADH:oxygen oxidoreductase (2,3-hydroxylating, ammonia-forming), EC 1.14.12.14
   2 H(+) + NADH(2-) + 2-aminobenzenesulfonate + dioxygen <-> NH4(+) + 2,3-dihydroxybenzenesulfonate + NAD(+)  (intracellular)
   KEGG R05156

25. Catechol:oxygen 1,2-oxidoreductase(decyclizing), EC 1.13.11.1
   2 H(+) + cis,cis-muconate <-> catechol + dioxygen  (intracellular)
   Genes: PputGB1_2206 or PputGB1_2683 or PputGB1_3313 or MetaCyc_GIXB_2266_MONOMER or MetaCyc_GIXB_2742_MONOMER or MetaCyc_GIXB_3369_MONOMER
   KEGG R00817

26. Protocatechuate:oxygen 3,4-oxidoreductase (decyclizing), EC 1.13.11.3
   2 H(+) + 3-carboxy-cis,cis-muconate(3-) <-> 3,4-dihydroxybenzoate + dioxygen  (intracellular)
   Genes: PputGB1_4650 or PputGB1_4651 or MetaCyc_GIXB_4729_MONOMER or MetaCyc_GIXB_4728_MONOMER
   KEGG R01631

27. 2-Carboxy-2,5-dihydro-5-oxofuran-2-acetate lyase (decyclizing), EC 5.5.1.2
   H(+) + 3-carboxy-cis,cis-muconate(3-) <-> 2-(carboxylatomethyl)-5-oxo-2,5-dihydro-2-furoate(2-)  (intracellular)
   Genes: PputGB1_4435 or MetaCyc_GIXB_4513_MONOMER
   KEGG R03307

28. 2,5-Dihydro-5-oxofuran-2-acetate lyase (decyclizing), EC 5.5.1.1
   H(+) + cis,cis-muconate <-> 5-oxo-2,5-dihydro-2-furylacetate  (intracellular)
   Genes: PputGB1_2204 or MetaCyc_GIXB_2264_MONOMER
   KEGG R03959, R06989

Genes: PputGB1_1423, PputGB1_1676, PputGB1_1843, PputGB1_2612, PputGB1_3629, MetaCyc_GIXB_1458_MONOMER, MetaCyc_GIXB_1894_MONOMER, MetaCyc_GIXB_2234_MONOMER, MetaCyc_GIXB_2240_MONOMER, MetaCyc_GIXB_2497_MONOMER, MetaCyc_GIXB_2673_MONOMER, MetaCyc_GIXB_2686_MONOMER, MetaCyc_GIXB_3691_MONOMER, MetaCyc_GIXB_4475_MONOMER, PputGB1_0627, PputGB1_1841, PputGB1_2149, PputGB1_4629, PputGB1_4200, PputGB1_2815, PputGB1_3306, PputGB1_3307, PputGB1_3308, PputGB1_3309, PputGB1_3310, PputGB1_3311, PputGB1_2387, MetaCyc_GIXB_2447_MONOMER, PputGB1_4650, PputGB1_4651, MetaCyc_GIXB_4729_MONOMER, MetaCyc_GIXB_4728_MONOMER, PputGB1_4435, MetaCyc_GIXB_4513_MONOMER, PputGB1_0934, PputGB1_2260, PputGB1_4433, MetaCyc_GIXB_965_MONOMER, MetaCyc_GIXB_2320_MONOMER, MetaCyc_GIXB_4511_MONOMER, PputGB1_0326, PputGB1_2148, PputGB1_2614, PputGB1_4437, PputGB1_1677, PputGB1_2616, PputGB1_2685, MetaCyc_GIXB_2744_MONOMER, PputGB1_4434, MetaCyc_GIXB_4512_MONOMER, PputGB1_2205, MetaCyc_GIXB_2265_MONOMER, PputGB1_2204, MetaCyc_GIXB_2264_MONOMER, PputGB1_2206, PputGB1_2683, PputGB1_3313, MetaCyc_GIXB_2266_MONOMER, MetaCyc_GIXB_2742_MONOMER, MetaCyc_GIXB_3369_MONOMER, PputGB1_2686, PputGB1_2687, PputGB1_2688, MetaCyc_GIXB_2747_MONOMER, MetaCyc_GIXB_2746_MONOMER, PputGB1_3593, PputGB1_3594, PputGB1_2281, MetaCyc_GIXB_2341_MONOMER, MetaCyc_GIXB_607_MONOMER, MetaCyc_GIXB_771_MONOMER, MetaCyc_GIXB_1925_MONOMER, MetaCyc_GIXB_2246_MONOMER, MetaCyc_GIXB_2285_MONOMER, MetaCyc_GIXB_2322_MONOMER, MetaCyc_GIXB_2374_MONOMER, MetaCyc_GIXB_2553_MONOMER, MetaCyc_GIXB_2763_MONOMER, MetaCyc_GIXB_3080_MONOMER, MetaCyc_GIXB_3158_MONOMER, MetaCyc_GIXB_3179_MONOMER, MetaCyc_GIXB_3300_MONOMER, MetaCyc_GIXB_3305_MONOMER, MetaCyc_GIXB_3309_MONOMER, MetaCyc_GIXB_3571_MONOMER, MetaCyc_GIXB_4179_MONOMER, MetaCyc_GIXB_4205_MONOMER, MetaCyc_GIXB_5255_MONOMER, MetaCyc_GIXB_5395_MONOMER, MetaCyc_GIXB_5415_MONOMER, MetaCyc_GIXB_3560_MONOMER, MetaCyc_GIXB_3556_MONOMER